One subsystem of Stanieria-Cyanosphaera (paromita98/RECONSTRUCTION-OF-GENOME-SCALE-METABOLIC-MODEL), a genome-scale metabolic model of Stanieria cyanosphaera: 3 reactions and 1 gene.

- H+ + Malonyl-CoA → CO2 + Acetyl-CoA in the cytosol. malonyl-CoA carboxy-lyase (acetyl-CoA-forming) (EC 4.1.1.9), encoded by NC_019748_1_1023790_1025004.
- Methylmalonyl-CoA → CO2 + Propionyl-CoA in the cytosol. Methylmalonyl-CoA carboxy-lyase (EC 4.1.1.9), encoded by NC_019748_1_1023790_1025004.
- H+ + L-methylmalonyl-CoA → CO2 + Propionyl-CoA in the cytosol. methylmalonyl-CoA carboxy-lyase (EC 4.1.1.9), encoded by NC_019748_1_1023790_1025004.

Subsystem: curacin A biosynthesis